AGORA2 Streptococcus pneumoniae GA60190: Glycolysis/gluconeogenesis
Organism: Streptococcus pneumoniae GA60190
30 reactions and 29 genes.

1. 6-phospho-beta-glucosidase, EC 3.2.1.86
   H2O + Salicin 6-phosphate -> 2-(Hydroxymethyl)phenol + D-Glucose 6-phosphate  (cytosol)
   Genes: CN14_RS06560 or CN14_RS05800

2. alpha-D-Glucose 6-phosphate ketol-isomerase, EC 5.3.1.9
   D-Glucose 6-phosphate <-> beta-D-glucose 6-phosphate  (cytosol)
   Genes: CN14_RS12850

3. beta-D-Glucose 6-phosphate ketol-isomerase, EC 5.3.1.9
   beta-D-glucose 6-phosphate <-> D-Fructose 6-phosphate  (cytosol)
   Genes: CN14_RS12850

4. Phosphofructokinase, EC 2.7.1.11
   ATP + D-Fructose 6-phosphate -> ADP + D-Fructose 1,6-bisphosphate + H+  (cytosol)
   Genes: 1105120.3.860_22.peg

5. Fructose-Bisphosphate Aldolase, EC 4.1.2.13
   D-Fructose 1,6-bisphosphate <-> Dihydroxyacetone phosphate + Glyceraldehyde 3-phosphate  (cytosol)
   Genes: 1105120.3.558_5.peg

6. Triose-Phosphate Isomerase, EC 5.3.1.1
   Dihydroxyacetone phosphate <-> Glyceraldehyde 3-phosphate  (cytosol)
   Genes: 1105120.3.1491_45.peg

7. glyceraldehyde-3-phosphate dehydrogenase (NADP+) irreversible
   Glyceraldehyde 3-phosphate + H2O + NADP+ -> 3-Phospho-D-glycerate + 2 H+ + NADPH  (cytosol)
   Genes: CN14_RS08355

8. Phosphoglycerate Kinase, EC 2.7.2.3
   3-Phospho-D-glycerate + ATP <-> 3-Phospho-D-glyceroyl phosphate + ADP  (cytosol)
   Genes: 1105120.3.456_30.peg

9. Glyceraldehyde-3-Phosphate Dehydrogenase, EC 1.2.1.12, 1.2.1.59
   Glyceraldehyde 3-phosphate + NAD+ + phosphate <-> 3-Phospho-D-glyceroyl phosphate + H+ + NADH  (cytosol)
   Genes: 1105120.3.1928_11.peg

10. D-Glyceraldehyde-3-phosphate:NADP+ oxidoreductase(phosphorylating), EC 1.2.1.13, 1.2.1.59
   Glyceraldehyde 3-phosphate + NADP+ + phosphate <-> 3-Phospho-D-glyceroyl phosphate + H+ + NADPH  (cytosol)
   Genes: 1105120.3.1077_12.peg

11. Phosphoglycerate Mutase, EC 5.4.2.1, 5.4.2.11, 5.4.2.12
   D-Glycerate 2-phosphate <-> 3-Phospho-D-glycerate  (cytosol)
   Genes: 1105120.3.1559_33.peg

12. Glucose-6-Phosphate Isomerase, EC 5.3.1.9
   D-Glucose 6-phosphate <-> D-Fructose 6-phosphate  (cytosol)
   Genes: 1105120.3.1987_27.peg

13. Phosphoglucomutase, EC 5.4.2.2, 5.4.2.5, 5.4.2.8
   D-Glucose 1-phosphate <-> D-Glucose 6-phosphate  (cytosol)
   Genes: CN14_RS09870

14. Salicin 6 phosphate glucohydrolase, EC 3.2.1.86
   H2O + Salicin 6-phosphate -> 2-(Hydroxymethyl)phenol + beta-D-glucose 6-phosphate  (cytosol)
   Genes: CN14_RS06560 or CN14_RS05800

15. Arbutin 6-phosphate glucohydrolase, EC 3.2.1.86
   Arbutin 6-phosphate + H2O -> D-Glucose 6-phosphate + Hydroquinone  (cytosol)
   Genes: CN14_RS06560 or CN14_RS05800

16. Arbutin 6-phosphate glucohydrolase, EC 3.2.1.86
   Arbutin 6-phosphate + H2O -> beta-D-glucose 6-phosphate + Hydroquinone  (cytosol)
   Genes: CN14_RS06560 or CN14_RS05800

17. Acetyl Coenzyme A Synthetase, EC 6.2.1.1
   Acetate + ATP + CoA -> Acetyl-CoA + AMP + Diphosphate  (cytosol)

18. pyruvate dehydrogenase (dihydrolipoamide) reversible, EC 2.3.1.12
   S-Acetyldihydrolipoamide + CoA <-> Acetyl-CoA + dihydrolipoamide  (cytosol)
   Genes: CN14_RS08455

19. pyruvate dehydrogenase (dihydrolipoamide dehydrogenase), EC 1.8.1.4
   dihydrolipoamide + NAD+ -> H+ + lipoamide + NADH  (cytosol)
   Genes: CN14_RS08450 or CN14_RS10320

20. alcohol dehydrogenase (ethanol), EC 1.1.1.1, 1.1.1.71
   Ethanol + NAD+ <-> Acetaldehyde + H+ + NADH  (cytosol)
   Genes: CN14_RS11545 or CN14_RS12565 or CN14_RS04650

21. 6-phospho-beta-glucosidase, EC 3.2.1.86
   6-Phospho-beta-D-glucosyl-(1,4)-D-glucose + H2O -> D-Glucose 6-phosphate + D-glucose  (cytosol)
   Genes: CN14_RS06560 or CN14_RS05800

22. aldose 1-epimerase (glucose), reversible, EC 5.1.3.3
   beta D-glucose <-> D-glucose  (cytosol)
   Genes: CN14_RS03655

23. Hexokinase (D-Glucose:ATP), EC 2.7.1.1, 2.7.1.2
   ATP + D-glucose -> ADP + D-Glucose 6-phosphate + H+  (cytosol)
   Genes: CN14_RS06215

24. Enolase, EC 4.2.1.11
   D-Glycerate 2-phosphate <-> H2O + Phosphoenolpyruvate  (cytosol)
   Genes: 1105120.3.1086_3.peg

25. Pyruvate Kinase, EC 2.7.1.40
   ADP + H+ + Phosphoenolpyruvate -> ATP + Pyruvate  (cytosol)
   Genes: 1105120.3.861_36.peg

26. L-Lactate Dehydrogenase, EC 1.1.1.27
   L-lactate + NAD+ <-> H+ + NADH + Pyruvate  (cytosol)
   Genes: CN14_RS08690

27. fructose-1-phosphate kinase, EC 2.7.1.56
   ATP + D-Fructose 1-phosphate -> ADP + D-Fructose 1,6-bisphosphate + H+  (cytosol)
   Genes: CN14_RS07220 and CN14_RS08565

28. glucose-1-phosphate adenylyltransferase, EC 2.7.7.27
   ATP + D-Glucose 1-phosphate + H+ -> ADP alpha-D-glucoside(2-) + Diphosphate  (cytosol)
   Genes: CN14_RS08365 and CN14_RS08370

29. ATPD-glucose 6-phosphotransferase, EC 2.7.1.1
   ATP + beta D-glucose -> ADP + beta-D-glucose 6-phosphate + H+  (cytosol)
   Genes: CN14_RS06215

30. Phosphofructokinase, EC 2.7.1.11
   ATP + D-Tagatose 6-phosphate -> ADP + H+ + D-Tagatose 1,6-biphosphate  (cytosol)
   Genes: (CN14_RS07220 and CN14_RS08565) or CN14_RS07320

Genes: CN14_RS06560, CN14_RS05800, CN14_RS11545, CN14_RS12565, CN14_RS04650, CN14_RS08355, 1105120.3.1086_3.peg, 1105120.3.558_5.peg, CN14_RS07220, CN14_RS08565, CN14_RS12850, CN14_RS03655, 1105120.3.1928_11.peg, 1105120.3.1077_12.peg, CN14_RS08365, CN14_RS08370, CN14_RS06215, CN14_RS08690, CN14_RS08455, CN14_RS08450, CN14_RS10320, 1105120.3.860_22.peg, CN14_RS07320, 1105120.3.1987_27.peg, 1105120.3.456_30.peg, 1105120.3.1559_33.peg, CN14_RS09870, 1105120.3.861_36.peg, 1105120.3.1491_45.peg